One subsystem of 16bestgem Phytophthora infestans, a genome-scale metabolic model of Phytophthora infestans: 3 reactions and 3 genes.

1. L-Histidine ammonia-lyase
   L-histidine → ammonium + urocanate  (cytosol)
   Genes: PITG_15100T0

2. 4,5-Dihydro-4-oxo-5-imidazolepropanoate hydro-lyase
   urocanate + H2O → 4-imidazolone-5-propanoate  (cytosol)
   Genes: PITG_13490T0

3. 4-imidazolone-5-propanoate amidohydrolase
   4-imidazolone-5-propanoate + H2O → N-formimino-L-glutamate  (cytosol)
   Genes: PITG_00578T0

Genes: PITG_15100T0, PITG_00578T0, PITG_13490T0

Subsystem: L-histidine degradation I